Glycerophospholipid metabolism in Escherichia coli DEC14C (part 2 of 2)
Subsystem of AGORA2 Escherichia coli DEC14C, a genome-scale metabolic model of Escherichia coli DEC14C, version 2.01. It holds 204 reactions and 71 genes.

- Glycerol 3-phosphate + H+ + fa1coa,Iso-C14:0 CoA Isotetradecanoyl-CoA => 1-isotetradecanoyl-sn-glycerol 3-phosphate (12-methyl-tridecanoyl, iso-C14) + CoA in the cytosol. isotetradecanoyl-glycerol-3-phosphate O-acyltransferase (EC 2.3.1.15), encoded by (WP_001272796.1 or BD97_RS01835) or (BD97_RS16985 and BD97_RS07100). MetaNetX MNXR28664.
- 1-isotetradecanoyl-sn-glycerol 3-phosphate (12-methyl-tridecanoyl, iso-C14) + fa1coa,Iso-C14:0 CoA Isotetradecanoyl-CoA => CoA + H+ + 1,2-diisotetradecanoyl-sn-glycerol 3-phosphate (12-methyl-tridecanoyl, iso-C14) in the cytosol. isotetradecanoyl-1-acylglycerol-3-phosphate O-acyltransferase (EC 2.3.1.51), encoded by WP_001162829.1 or BD97_RS07265 or WP_000965712.1. MetaNetX MNXR28673.
- CTP + H+ + 1,2-diisotetradecanoyl-sn-glycerol 3-phosphate (12-methyl-tridecanoyl, iso-C14) => CDP-1,2-diisotetradecanoylglycerol (12-methyl-tridecanoyl, iso-C14) + Diphosphate in the cytosol. isotetradecanoyl-phosphatidate cytidylyltransferase (EC 2.7.7.41), encoded by WP_000922446.1 or BD97_RS21825 or BD97_RS15740. MetaNetX MNXR80503.
- CDP-1,2-diisotetradecanoylglycerol (12-methyl-tridecanoyl, iso-C14) + Glycerol 3-phosphate => CMP + H+ + Phosphatidylglycerophosphate (12-methyltridecanoyl, iso-C14) in the cytosol. isotetradecanoyl-CDPdiacylglycerolsn-glycerol-3-phosphate 3-phosphatidyltransferase (EC 2.7.8.5), encoded by WP_001160187.1 or BD97_RS12900 or BD97_RS15745. MetaNetX MNXR28718.
- H2O + Phosphatidylglycerophosphate (12-methyltridecanoyl, iso-C14) => Phosphatidylglycerol (12-methyltridecanoyl, iso-C14) + phosphate in the cytosol. isotetradecanoyl-Phosphatidylglycerophosphate phosphohydrolase (EC 3.1.3.27), encoded by BD97_RS20675 or WP_000154049.1. MetaNetX MNXR28724.
- CDP-1,2-diisotetradecanoylglycerol (12-methyl-tridecanoyl, iso-C14) + L-serine => CMP + H+ + Phosphatidylserine (12-methyl-tridecanoyl, iso-C14) in the cytosol. isotetradecanoyl-CDPdiacylglycerol-serine O-phosphatidyltransferase (EC 2.7.8.8), encoded by BD97_RS09655. MetaNetX MNXR28685.
- H+ + Phosphatidylserine (12-methyl-tridecanoyl, iso-C14) => CO2 + Phosphatidylethanolamine (12-methyl-tridecanoyl, iso-C14) in the cytosol. isotetradecanoyl-phosphatidylserine decarboxylase (EC 4.1.1.65), encoded by BD97_RS01070. MetaNetX MNXR28691.
- Glycerol 3-phosphate + H+ + fa3coa,Iso-C15:0 CoA Isopentadecanoyl-CoA => 1-isopentadecanoyl-sn-glycerol 3-phosphate (13-methyl-tetradecanoyl, iso-C15) + CoA in the cytosol. isopentadecanoyl-glycerol-3-phosphate O-acyltransferase (EC 2.3.1.15), encoded by (BD97_RS01835 or WP_001272796.1) or (BD97_RS16985 and BD97_RS07100). MetaNetX MNXR28665.
- 1-isopentadecanoyl-sn-glycerol 3-phosphate (13-methyl-tetradecanoyl, iso-C15) + fa3coa,Iso-C15:0 CoA Isopentadecanoyl-CoA => CoA + H+ + 1,2-diisopentadecanoyl-sn-glycerol 3-phosphate (13-methyl-tetradecanoyl, iso-C15) in the cytosol. isopentadecanoyl-1-acylglycerol-3-phosphate O-acyltransferase (EC 2.3.1.51), encoded by WP_001162829.1 or BD97_RS07265 or WP_000965712.1. MetaNetX MNXR28674.
- CTP + H+ + 1,2-diisopentadecanoyl-sn-glycerol 3-phosphate (13-methyl-tetradecanoyl, iso-C15) => CDP-1,2-diisopentadecanoylglycerol (13-methyl-tetradecanoyl, iso-C15) + Diphosphate in the cytosol. isopentadecanoyl-phosphatidate cytidylyltransferase (EC 2.7.7.41), encoded by WP_000922446.1 or BD97_RS21825 or BD97_RS15740. MetaNetX MNXR80504.
- CDP-1,2-diisopentadecanoylglycerol (13-methyl-tetradecanoyl, iso-C15) + Glycerol 3-phosphate => CMP + H+ + Phosphatidylglycerophosphate (13-methyltetradecanoyl, iso-C15) in the cytosol. isopentadecanoyl-CDPdiacylglycerolsn-glycerol-3-phosphate 3-phosphatidyltransferase (EC 2.7.8.5), encoded by BD97_RS15745 or BD97_RS12900 or WP_001160187.1. MetaNetX MNXR28719.
- H2O + Phosphatidylglycerophosphate (13-methyltetradecanoyl, iso-C15) => Phosphatidylglycerol (13-methyltetradecanoyl, iso-C15) + phosphate in the cytosol. isopentadecanoyl-Phosphatidylglycerophosphate phosphohydrolase (EC 3.1.3.27), encoded by BD97_RS20675 or WP_000154049.1. MetaNetX MNXR28725.
- CDP-1,2-diisopentadecanoylglycerol (13-methyl-tetradecanoyl, iso-C15) + L-serine => CMP + H+ + Phosphatidylserine (13-methyl-tetradecanoyl, iso-C15) in the cytosol. isopentadecanoyl-CDPdiacylglycerol-serine O-phosphatidyltransferase (EC 2.7.8.8), encoded by BD97_RS09655. MetaNetX MNXR28686.
- H+ + Phosphatidylserine (13-methyl-tetradecanoyl, iso-C15) => CO2 + Phosphatidylethanolamine (13-methyl-tetradecanoyl, iso-C15) in the cytosol. isopentadecanoyl-phosphatidylserine decarboxylase (EC 4.1.1.65), encoded by BD97_RS01070. MetaNetX MNXR28692.
- Glycerol 3-phosphate + H+ + fa6coa,Iso-C16:0 CoA Isohexadecanoyl-CoA => 1-isohexadecanoyl-sn-glycerol 3-phosphate (14-methyl-pentadecanoyl, iso-C16) + CoA in the cytosol. isohexadecanoyl-glycerol-3-phosphate O-acyltransferase (EC 2.3.1.15), encoded by (WP_001272796.1 or BD97_RS01835) or (BD97_RS07100 and BD97_RS16985). MetaNetX MNXR28667.
- 1-isohexadecanoyl-sn-glycerol 3-phosphate (14-methyl-pentadecanoyl, iso-C16) + fa6coa,Iso-C16:0 CoA Isohexadecanoyl-CoA => CoA + H+ + 1,2-diisohexadecanoyl-sn-glycerol 3-phosphate (14-methyl-pentadecanoyl, iso-C16) in the cytosol. isohexadecanoyl-1-acylglycerol-3-phosphate O-acyltransferase (EC 2.3.1.51), encoded by BD97_RS07265 or WP_000965712.1 or WP_001162829.1. MetaNetX MNXR28676.
- CTP + H+ + 1,2-diisohexadecanoyl-sn-glycerol 3-phosphate (14-methyl-pentadecanoyl, iso-C16) => CDP-1,2-diisohexadecanoylglycerol (14-methyl-pentadecanoyl, iso-C16) + Diphosphate in the cytosol. isohexadecanoyl-phosphatidate cytidylyltransferase (EC 2.7.7.41), encoded by WP_000922446.1 or BD97_RS21825 or BD97_RS15740. MetaNetX MNXR80506.
- CDP-1,2-diisohexadecanoylglycerol (14-methyl-pentadecanoyl, iso-C16) + Glycerol 3-phosphate => CMP + H+ + Phosphatidylglycerophosphate (14-methylpentadecanoyl, iso-C16) in the cytosol. isohexadecanoyl-CDPdiacylglycerolsn-glycerol-3-phosphate 3-phosphatidyltransferase (EC 2.7.8.5), encoded by BD97_RS12900 or BD97_RS15745 or WP_001160187.1. MetaNetX MNXR28721.
- H2O + Phosphatidylglycerophosphate (14-methylpentadecanoyl, iso-C16) => Phosphatidylglycerol (14-methylpentadecanoyl, iso-C16) + phosphate in the cytosol. isohexadecanoyl-Phosphatidylglycerophosphate phosphohydrolase (EC 3.1.3.27), encoded by WP_000154049.1 or BD97_RS20675. MetaNetX MNXR28727.
- CDP-1,2-diisohexadecanoylglycerol (14-methyl-pentadecanoyl, iso-C16) + L-serine => CMP + H+ + Phosphatidylserine (14-methyl-pentadecanoyl, iso-C16) in the cytosol. isohexadecanoyl-CDPdiacylglycerol-serine O-phosphatidyltransferase (EC 2.7.8.8), encoded by BD97_RS09655. MetaNetX MNXR28688.
- H+ + Phosphatidylserine (14-methyl-pentadecanoyl, iso-C16) => CO2 + Phosphatidylethanolamine (14-methyl-pentadecanoyl, iso-C16) in the cytosol. isohexadecanoyl-phosphatidylserine decarboxylase (EC 4.1.1.65), encoded by BD97_RS01070. MetaNetX MNXR28694.
- Glycerol 3-phosphate + fa11coa, Iso-C17:0 CoA Isoheptadecanoyl-CoA => 1-isoheptadecanoyl-sn-glycerol 3-phosphate (15-methyl-hexadecanoyl, iso-C17) + CoA in the cytosol. isoheptadecanoyl-glycerol-3-phosphate O-acyltransferase (EC 2.3.1.15), encoded by (BD97_RS01835 or WP_001272796.1) or (BD97_RS07100 and BD97_RS16985). MetaNetX MNXR28662.
- 1-isoheptadecanoyl-sn-glycerol 3-phosphate (15-methyl-hexadecanoyl, iso-C17) + fa11coa, Iso-C17:0 CoA Isoheptadecanoyl-CoA => CoA + 1,2-diisoheptadecanoyl-sn-glycerol 3-phosphate (15-methyl-hexadecanoyl, iso-C17) in the cytosol. isoheptadecanoyl-1-acylglycerol-3-phosphate O-acyltransferase (EC 2.3.1.51), encoded by WP_001162829.1 or WP_000965712.1 or BD97_RS07265. MetaNetX MNXR28672.
- CTP + H+ + 1,2-diisoheptadecanoyl-sn-glycerol 3-phosphate (15-methyl-hexadecanoyl, iso-C17) => CDP-1,2-diisoheptadecanoylglycerol (15-methyl-hexadecanoyl, iso-C17) + Diphosphate in the cytosol. isoheptadecanoyl-phosphatidate cytidylyltransferase (EC 2.7.7.41), encoded by WP_000922446.1 or BD97_RS21825 or BD97_RS15740. MetaNetX MNXR80501.
- CDP-1,2-diisoheptadecanoylglycerol (15-methyl-hexadecanoyl, iso-C17) + Glycerol 3-phosphate => CMP + H+ + Phosphatidylglycerophosphate (15-methyl-hexadecanoyl, iso-C17) in the cytosol. isoheptadecanoyl-CDPdiacylglycerolsn-glycerol-3-phosphate 3-phosphatidyltransferase (EC 2.7.8.5), encoded by WP_001160187.1 or BD97_RS15745 or BD97_RS12900. MetaNetX MNXR28716.
- H2O + Phosphatidylglycerophosphate (15-methyl-hexadecanoyl, iso-C17) => Phosphatidylglycerol (15-methyl-hexadecanoyl, iso-C17) + phosphate in the cytosol. isoheptadecanoyl-Phosphatidylglycerophosphate phosphohydrolase (EC 3.1.3.27), encoded by BD97_RS20675 or WP_000154049.1. MetaNetX MNXR28722.
- CDP-1,2-diisoheptadecanoylglycerol (15-methyl-hexadecanoyl, iso-C17) + L-serine => CMP + H+ + Phosphatidylserine (15-methyl-hexadecanoyl, iso-C17) in the cytosol. isoheptadecanoyl-CDPdiacylglycerol-serine O-phosphatidyltransferase (EC 2.7.8.8), encoded by BD97_RS09655. MetaNetX MNXR28683.
- H+ + Phosphatidylserine (15-methyl-hexadecanoyl, iso-C17) => CO2 + Phosphatidylethanolamine (15-methyl-hexadecanoyl, iso-C17) in the cytosol. isoheptadecanoyl-phosphatidylserine decarboxylase (EC 4.1.1.65), encoded by BD97_RS01070. MetaNetX MNXR28689.
- Glycerol 3-phosphate + NAD+ <=> Dihydroxyacetone phosphate + H+ + NADH in the cytosol. Glycerol-3-Phosphate Dehydrogenase (NAD) (EC 1.1.1.94), encoded by BD97_RS04490 or BD97_RS04490. MetaNetX MNXR2438.
- Dihydroxyacetone phosphate + H2O => glycerone + phosphate in the cytosol. Alkaline Phosphatase (EC 3.1.3.1), encoded by WP_001439844.1 or BD97_RS20835 or WP_001180881.1. MetaNetX MNXR662.
- Acyl coenzyme A + Dihydroxyacetone phosphate <=> 1-acylglycerone 3-phosphate(2-) + CoA + H+ in the cytosol. Acyl-CoA:glycerone-phosphate O-acyltransferase, encoded by BD97_RS01980 or WP_001122789.1.
- Glycerol 3-phosphate + NADP+ => Dihydroxyacetone phosphate + H+ + NADPH in the cytosol. glycerol-3-phosphate dehydrogenase (NADP) (EC 1.1.1.94), encoded by BD97_RS04490 or BD97_RS04490. Rhea 11099; KEGG R00844; MetaNetX MNXR99877.
- Glycerol 3-phosphate + Ubiquinone-8 => Dihydroxyacetone phosphate + Ubiquinol-8 in the cytosol. glycerol-3-phosphate dehydrogenase (ubiquinone-8) (EC 1.1.99.5), encoded by WP_000448140.1. MetaNetX MNXR69074.
- Glycerol 3-phosphate + Menaquinone 8 => Dihydroxyacetone phosphate + Menaquinol 8 in the cytosol. glycerol-3-phosphate dehydrogenase (menaquinone-8) (EC 1.1.99.5), encoded by BD97_RS05440 or ((BD97_RS11235 or WP_000857257.1) and (WP_001209921.1 or BD97_RS11230)). MetaNetX MNXR26706.
- 2-Demethylmenaquinone 8 + Glycerol 3-phosphate => 2-Demethylmenaquinol 8 + Dihydroxyacetone phosphate in the cytosol. glycerol-3-phosphate dehydrogenase (demethylmenaquinone-8) (EC 1.1.99.5), encoded by BD97_RS05440 or ((BD97_RS11230 or WP_001209921.1) and (WP_000857257.1 or BD97_RS11235)). MetaNetX MNXR69075.
- FAD + Glycerol 3-phosphate => Dihydroxyacetone phosphate + FADH2 in the cytosol. glycerol 3 phosphate dehydrogenase FAD irreversible, encoded by (BD97_RS11230 or WP_001209921.1) or BD97_RS05440 or (BD97_RS11235 or WP_000857257.1) or WP_000448140.1.
- Glycerol + NADP+ <=> D-Glyceraldehyde + H+ + NADPH in the cytosol. Glycerol:NADP+ Oxidoreductase (EC 1.1.1.72), encoded by WP_001058807.1.
- CDP-1,2-ditetradecanoylglycerol + L-serine => CMP + H+ + phosphatidylserine (ditetradecanoyl, n-C14:0) in the cytosol. Phosphatidylserine syntase (n-C14:0) (EC 2.7.8.8), encoded by BD97_RS09655. MetaNetX MNXR69813.
- H+ + phosphatidylserine (ditetradecanoyl, n-C14:0) => CO2 + phosphatidylethanolamine (ditetradecanoyl, n-C14:0) in the cytosol. Phosphatidylserine decarboxylase (n-C14:0) (EC 4.1.1.65), encoded by BD97_RS01070. MetaNetX MNXR69802.
- N-Acyl-L-amino acid + H2O <=> R total + H+ + L-2-Amino acid in the cytosol. N-Acyl-L-amino-acid amidohydrolase, encoded by WP_001277801.1.
- ATP + CoA + Pimelate => AMP + Pimeloyl-CoA + Diphosphate in the cytosol. 6-carboxyhexanoate-CoA ligase (EC 6.2.1.14), no gene assigned. MetaNetX MNXR1141.
- 1,2-Diacyl-sn-glycerol (didodecanoyl, n-C12:0) + ATP => ADP + H+ + 1,2-didodecanoyl-sn-glycerol 3-phosphate in the cytosol. diacylglycerol kinase (n-C12:0) (EC 2.7.1.107), encoded by BD97_RS01830 or WP_000002907.1. MetaNetX MNXR94179.
- 1,2-Diacyl-sn-glycerol (ditetradecanoyl, n-C14:0) + ATP => ADP + H+ + 1,2-ditetradecanoyl-sn-glycerol 3-phosphate in the cytosol. diacylglycerol kinase (n-C14:0) (EC 2.7.1.107), encoded by BD97_RS01830 or WP_000002907.1. MetaNetX MNXR94180.
- 1,2-Diacyl-sn-glycerol (ditetradec-7-enoyl, n-C14:1) + ATP => ADP + H+ + 1,2-ditetradec-7-enoyl-sn-glycerol 3-phosphate in the cytosol. diacylglycerol kinase (n-C14:1) (EC 2.7.1.107), encoded by WP_000002907.1 or BD97_RS01830. MetaNetX MNXR94181.
- 1,2-Diacyl-sn-glycerol (dihexadecanoyl, n-C16:0) + ATP => ADP + H+ + 1,2-dihexadecanoyl-sn-glycerol 3-phosphate in the cytosol. diacylglycerol kinase (n-C16:0) (EC 2.7.1.107), encoded by BD97_RS01830 or WP_000002907.1. MetaNetX MNXR82117.
- 1,2-Diacyl-sn-glycerol (dihexadec-9-enoyl, n-C16:1) + ATP => ADP + H+ + 1,2-dihexadec-9-enoyl-sn-glycerol 3-phosphate in the cytosol. diacylglycerol kinase (n-C16:1) (EC 2.7.1.107), encoded by BD97_RS01830 or WP_000002907.1. MetaNetX MNXR94182.
- 1,2-Diacyl-sn-glycerol (dioctadecanoyl, n-C18:0) + ATP => ADP + H+ + 1,2-dioctadecanoyl-sn-glycerol 3-phosphate in the cytosol. diacylglycerol kinase (n-C18:0) (EC 2.7.1.107), encoded by WP_000002907.1 or BD97_RS01830. MetaNetX MNXR94183.
- 1,2-Diacyl-sn-glycerol (dioctadec-11-enoyl, n-C18:1) + ATP => ADP + H+ + 1,2-dioctadec-11-enoyl-sn-glycerol 3-phosphate in the cytosol. diacylglycerol kinase (n-C18:1) (EC 2.7.1.107), encoded by BD97_RS01830 or WP_000002907.1. MetaNetX MNXR94184.
- (2-Aminoethyl)phosphonate + CTP + H+ => CMP-2-aminoethylphosphonate + Diphosphate in the cytosol. Ethanolamine-Phosphate Cytidylyltransferase (EC 2.7.7.14), encoded by BD97_RS19455.
- sn-Glycero-3-phosphocholine + H2O => Choline + Glycerol 3-phosphate + H+ in the cytosol. Glycerophosphodiester Phosphodiesterase (Glycerophosphocholine) (EC 3.1.4.2, 3.1.4.46), encoded by (WP_000768973.1 or WP_000073609.1 or BD97_RS05335) or BD97_RS11245. Rhea 16064; KEGG R01030; MetaNetX MNXR100410.
- Choline + NADP+ <=> betaine aldehyde + H+ + NADPH in the cytosol. Choline dehydrogenase (NADP), encoded by BD97_RS00610 or WP_001345756.1 or BD97_RS21080 or BD97_RS15425 or WP_000737352.1 or BD97_RS04585 or BD97_RS16385.
- cholesterol + Phosphatidylcholine => lysophosphatidylcholine + cholesterol ester in the cytosol. Phosphatidylcholine:Sterol O-Acyltransferase (EC 2.3.1.43), encoded by WP_000524972.1 or WP_000118833.1 or BD97_RS18830. Rhea 21207; KEGG R02114.
- 2-Acyl-Sn-Glycero-3-Phosphocholine <=> lysophosphatidylcholine in the cytosol. Lysolecithin 2,3-acylmutase, encoded by WP_000071134.1 or BD97_RS06540.
- 1,2-Dianteisoheptadecanoyl-sn-glycerol + ATP => ADP + H+ + 1,2-dianteisoheptadecanoyl-sn-glycerol 3-phosphate (14-methyl-hexadecanoyl, anteiso-C17) in the cytosol. anteisoheptadecanoyl-Diacylglycerol kinase (EC 2.7.1.107), encoded by BD97_RS01830 or WP_000002907.1. MetaNetX MNXR28711.
- 1,2-Dianteisopentadecanoyl-sn-glycerol + ATP => ADP + H+ + 1,2-dianteisopentadecanoyl-sn-glycerol 3-phosphate (12-methyl-tetradecanoyl, anteiso-C15) in the cytosol. anteisopentadecanoyl-Diacylglycerol kinase (EC 2.7.1.107), encoded by WP_000002907.1 or BD97_RS01830. MetaNetX MNXR28714.
- 1,2-Diisoheptadecanoyl-sn-glycerol + ATP => ADP + H+ + 1,2-diisoheptadecanoyl-sn-glycerol 3-phosphate (15-methyl-hexadecanoyl, iso-C17) in the cytosol. isoheptadecanoyl-Diacylglycerol kinase (EC 2.7.1.107), encoded by WP_000002907.1 or BD97_RS01830. MetaNetX MNXR28710.
- 1,2-Diisohexadecanoyl-sn-glycerol + ATP => ADP + H+ + 1,2-diisohexadecanoyl-sn-glycerol 3-phosphate (14-methyl-pentadecanoyl, iso-C16) in the cytosol. isohexadecanoyl-Diacylglycerol kinase (EC 2.7.1.107), encoded by WP_000002907.1 or BD97_RS01830. MetaNetX MNXR28715.
- 1,2-Diisopentadecanoyl-sn-glycerol + ATP => ADP + H+ + 1,2-diisopentadecanoyl-sn-glycerol 3-phosphate (13-methyl-tetradecanoyl, iso-C15) in the cytosol. isopentadecanoyl-Diacylglycerol kinase (EC 2.7.1.107), encoded by BD97_RS01830 or WP_000002907.1. MetaNetX MNXR28713.
- 1,2-Diisotetradecanoyl-sn-glycerol + ATP => ADP + H+ + 1,2-diisotetradecanoyl-sn-glycerol 3-phosphate (12-methyl-tridecanoyl, iso-C14) in the cytosol. isotetradecanoyl-Diacylglycerol kinase (EC 2.7.1.107), encoded by WP_000002907.1 or BD97_RS01830. MetaNetX MNXR28712.
- 1-Acyl-sn-glycero-3-phosphoethanolamine (n-C12:0) + H2O => laurate + sn-Glycero-3-phosphoethanolamine + H+ in the cytosol. Lysophospholipase L1 (2-acylglycerophosphoethanolamine, n-C12:0) (EC 3.1.1.5), encoded by WP_000487654.1 or BD97_RS03175. MetaNetX MNXR94194.
- sn-Glycero-3-phosphoethanolamine + H2O => Ethanolamine + Glycerol 3-phosphate + H+ in the cytosol. Glycerophosphodiester phosphodiesterase (Glycerophosphoethanolamine) (EC 3.1.4.46), encoded by (WP_000768973.1 or WP_000073609.1 or BD97_RS05335) or BD97_RS11245. MetaNetX MNXR2803.
- 1-Acyl-sn-glycero-3-phosphoethanolamine (n-C14:0) + H2O => sn-Glycero-3-phosphoethanolamine + H+ + tetradecanoate (n-C14:0) in the cytosol. Lysophospholipase L1 (2-acylglycerophosphoethanolamine, n-C14:0) (EC 3.1.1.5), encoded by BD97_RS03175 or WP_000487654.1. MetaNetX MNXR3277.
- 1-Acyl-sn-glycero-3-phosphoethanolamine (n-C14:1) + H2O => sn-Glycero-3-phosphoethanolamine + H+ + tetradecenoate (n-C14:1) in the cytosol. Lysophospholipase L1 (2-acylglycerophosphoethanolamine, n-C14:1) (EC 3.1.1.5), encoded by BD97_RS03175 or WP_000487654.1. MetaNetX MNXR94195.
- 1-Acyl-sn-glycero-3-phosphoethanolamine (n-C16:0) + H2O => sn-Glycero-3-phosphoethanolamine + H+ + Hexadecanoate (n-C16:0) in the cytosol. Lysophospholipase L1 (2-acylglycerophosphoethanolamine, n-C16:0) (EC 3.1.1.5), encoded by WP_000487654.1 or BD97_RS03175. MetaNetX MNXR3279.
- 1-Acyl-sn-glycero-3-phosphoethanolamine (n-C16:1) + H2O => sn-Glycero-3-phosphoethanolamine + H+ + Hexadecenoate (n-C16:1) in the cytosol. Lysophospholipase L1 (2-acylglycerophosphoethanolamine, n-C16:1) (EC 3.1.1.5), encoded by WP_000487654.1 or BD97_RS03175. MetaNetX MNXR94196.
- 1-Acyl-sn-glycero-3-phosphoethanolamine (n-C18:0) + H2O => sn-Glycero-3-phosphoethanolamine + H+ + octadecanoate (n-C18:0) in the cytosol. Lysophospholipase L1 (2-acylglycerophosphoethanolamine, n-C18:0) (EC 3.1.1.5), encoded by BD97_RS03175 or WP_000487654.1. MetaNetX MNXR80382.
- 1-Acyl-sn-glycero-3-phosphoethanolamine (n-C18:1) + H2O => sn-Glycero-3-phosphoethanolamine + H+ + octadecenoate (n-C18:1) in the cytosol. Lysophospholipase L1 (2-acylglycerophosphoethanolamine, n-C18:1) (EC 3.1.1.5), encoded by BD97_RS03175 or WP_000487654.1. MetaNetX MNXR80383.
- 1-Acyl-sn-glycero-3-phosphoglycerol (n-C12:0) + H2O => laurate + Glycerophosphoglycerol + H+ in the cytosol. Lysophospholipase L1 (2-acylglycerophosphoglycerol, n-C12:0) (EC 3.1.1.5), encoded by BD97_RS03175 or WP_000487654.1. MetaNetX MNXR94197.
- Glycerophosphoglycerol + H2O => Glycerol 3-phosphate + Glycerol + H+ in the cytosol. Glycerophosphodiester phosphodiesterase (Glycerophosphoglycerol) (EC 3.1.4.46), encoded by (WP_000768973.1 or BD97_RS05335 or WP_000073609.1) or BD97_RS11245. MetaNetX MNXR69183.
- 1-Acyl-sn-glycero-3-phosphoglycerol (n-C14:0) + H2O => Glycerophosphoglycerol + H+ + tetradecanoate (n-C14:0) in the cytosol. Lysophospholipase L1 (2-acylglycerophosphoglycerol, n-C14:0) (EC 3.1.1.5), encoded by WP_000487654.1 or BD97_RS03175. MetaNetX MNXR94198.
- 1-Acyl-sn-glycero-3-phosphoglycerol (n-C14:1) + H2O => Glycerophosphoglycerol + H+ + tetradecenoate (n-C14:1) in the cytosol. Lysophospholipase L1 (2-acylglycerophosphoglycerol, n-C14:1) (EC 3.1.1.5), encoded by BD97_RS03175 or WP_000487654.1. MetaNetX MNXR94199.
- 1-Acyl-sn-glycero-3-phosphoglycerol (n-C16:0) + H2O => Glycerophosphoglycerol + H+ + Hexadecanoate (n-C16:0) in the cytosol. Lysophospholipase L1 (2-acylglycerophosphoglycerol, n-C16:0) (EC 3.1.1.5), encoded by BD97_RS03175 or WP_000487654.1. MetaNetX MNXR94200.
- 1-Acyl-sn-glycero-3-phosphoglycerol (n-C16:1) + H2O => Glycerophosphoglycerol + H+ + Hexadecenoate (n-C16:1) in the cytosol. Lysophospholipase L1 (2-acylglycerophosphoglycerol, n-C16:1) (EC 3.1.1.5), encoded by WP_000487654.1 or BD97_RS03175. MetaNetX MNXR94201.
- 1-Acyl-sn-glycero-3-phosphoglycerol (n-C18:0) + H2O => Glycerophosphoglycerol + H+ + octadecanoate (n-C18:0) in the cytosol. Lysophospholipase L1 (2-acylglycerophosphoglycerol, n-C18:0) (EC 3.1.1.5), encoded by BD97_RS03175 or WP_000487654.1. MetaNetX MNXR94202.
- 1-Acyl-sn-glycero-3-phosphoglycerol (n-C18:1) + H2O => Glycerophosphoglycerol + H+ + octadecenoate (n-C18:1) in the cytosol. Lysophospholipase L1 (2-acylglycerophosphoglycerol, n-C18:1) (EC 3.1.1.5), encoded by WP_000487654.1 or BD97_RS03175. MetaNetX MNXR69346.
- 2-dodecanoyl-sn-glycerol 3-phosphate + H2O => laurate + Glycerol 3-phosphate + 2 H+ in the cytosol. Lysophospholipase L2 (2-acylglycerophosphotidate, n-C12:0) (EC 3.1.1.5), encoded by WP_000487654.1 or BD97_RS03175. MetaNetX MNXR69347.
- 2-tetradecanoyl-sn-glycerol 3-phosphate + H2O => Glycerol 3-phosphate + 2 H+ + tetradecanoate (n-C14:0) in the cytosol. Lysophospholipase L2 (2-acylglycerophosphotidate, n-C14:0) (EC 3.1.1.5), encoded by WP_000487654.1 or BD97_RS03175. MetaNetX MNXR69348.
- 2-tetradec-7-enoyl-sn-glycerol 3-phosphate + H2O => Glycerol 3-phosphate + 2 H+ + tetradecenoate (n-C14:1) in the cytosol. Lysophospholipase L2 (2-acylglycerophosphotidate, n-C14:1) (EC 3.1.1.5), encoded by BD97_RS03175 or WP_000487654.1. MetaNetX MNXR69349.
- 2-hexadecanoyl-sn-glycerol 3-phosphate + H2O => Glycerol 3-phosphate + 2 H+ + Hexadecanoate (n-C16:0) in the cytosol. Lysophospholipase L2 (2-acylglycerophosphotidate, n-C16:0) (EC 3.1.1.5), encoded by WP_000487654.1 or BD97_RS03175. MetaNetX MNXR83224.
- 2-hexadec-9-enoyl-sn-glycerol 3-phosphate + H2O => Glycerol 3-phosphate + 2 H+ + Hexadecenoate (n-C16:1) in the cytosol. Lysophospholipase L2 (2-acylglycerophosphotidate, n-C16:1) (EC 3.1.1.5), encoded by BD97_RS03175 or WP_000487654.1. MetaNetX MNXR80385.
- 2-octadecanoyl-sn-glycerol 3-phosphate + H2O => Glycerol 3-phosphate + 2 H+ + octadecanoate (n-C18:0) in the cytosol. Lysophospholipase L2 (2-acylglycerophosphotidate, n-C18:0) (EC 3.1.1.5), encoded by BD97_RS03175 or WP_000487654.1. MetaNetX MNXR83225.
- 2-octadec-11-enoyl-sn-glycerol 3-phosphate + H2O => Glycerol 3-phosphate + 2 H+ + octadecenoate (n-C18:1) in the cytosol. Lysophospholipase L2 (2-acylglycerophosphotidate, n-C18:1) (EC 3.1.1.5), encoded by BD97_RS03175 or WP_000487654.1. MetaNetX MNXR69352.
- 2-Acyl-sn-glycero-3-phosphoethanolamine (n-C12:0) + H2O => laurate + sn-Glycero-3-phosphoethanolamine + H+ in the cytosol. Lysophospholipase L2 (2-acylglycerophosphoethanolamine, n-C12:0) (EC 3.1.1.5), encoded by WP_000487654.1 or BD97_RS03175. MetaNetX MNXR94217.
- 2-Acyl-sn-glycero-3-phosphoethanolamine (n-C14:0) + H2O => sn-Glycero-3-phosphoethanolamine + H+ + tetradecanoate (n-C14:0) in the cytosol. Lysophospholipase L2 (2-acylglycerophosphoethanolamine, n-C14:0) (EC 3.1.1.5), encoded by WP_000487654.1 or BD97_RS03175. MetaNetX MNXR3312.
- 2-Acyl-sn-glycero-3-phosphoethanolamine (n-C14:1) + H2O => sn-Glycero-3-phosphoethanolamine + H+ + tetradecenoate (n-C14:1) in the cytosol. Lysophospholipase L2 (2-acylglycerophosphoethanolamine, n-C14:1) (EC 3.1.1.5), encoded by WP_000487654.1 or BD97_RS03175. MetaNetX MNXR94218.
- 2-Acyl-sn-glycero-3-phosphoethanolamine (n-C16:0) + H2O => sn-Glycero-3-phosphoethanolamine + H+ + Hexadecanoate (n-C16:0) in the cytosol. Lysophospholipase L2 (2-acylglycerophosphoethanolamine, n-C16:0) (EC 3.1.1.5), encoded by BD97_RS03175 or WP_000487654.1. MetaNetX MNXR69370.
- 2-Acyl-sn-glycero-3-phosphoethanolamine (n-C16:1) + H2O => sn-Glycero-3-phosphoethanolamine + H+ + Hexadecenoate (n-C16:1) in the cytosol. Lysophospholipase L2 (2-acylglycerophosphoethanolamine, n-C16:1) (EC 3.1.1.5), encoded by WP_000487654.1 or BD97_RS03175. MetaNetX MNXR94219.
- 2-Acyl-sn-glycero-3-phosphoethanolamine (n-C18:0) + H2O => sn-Glycero-3-phosphoethanolamine + H+ + octadecanoate (n-C18:0) in the cytosol. Lysophospholipase L2 (2-acylglycerophosphoethanolamine, n-C18:0) (EC 3.1.1.5), encoded by WP_000487654.1 or BD97_RS03175. MetaNetX MNXR69371.
- 2-Acyl-sn-glycero-3-phosphoethanolamine (n-C18:1) + H2O => sn-Glycero-3-phosphoethanolamine + H+ + octadecenoate (n-C18:1) in the cytosol. Lysophospholipase L2 (2-acylglycerophosphoethanolamine, n-C18:1) (EC 3.1.1.5), encoded by BD97_RS03175 or WP_000487654.1. MetaNetX MNXR94220.
- 2-Acyl-sn-glycero-3-phosphoglycerol (n-C12:0) + H2O => laurate + Glycerophosphoglycerol + H+ in the cytosol. Lysophospholipase L2 (2-acylglycerophosphoglycerol, n-C12:0) (EC 3.1.1.5), encoded by WP_000487654.1 or BD97_RS03175. MetaNetX MNXR94221.
- 2-Acyl-sn-glycero-3-phosphoglycerol (n-C14:0) + H2O => Glycerophosphoglycerol + H+ + tetradecanoate (n-C14:0) in the cytosol. Lysophospholipase L2 (2-acylglycerophosphoglycerol, n-C14:0) (EC 3.1.1.5), encoded by WP_000487654.1 or BD97_RS03175. MetaNetX MNXR94222.
- 2-Acyl-sn-glycero-3-phosphoglycerol (n-C14:1) + H2O => Glycerophosphoglycerol + H+ + tetradecenoate (n-C14:1) in the cytosol. Lysophospholipase L2 (2-acylglycerophosphoglycerol, n-C14:1) (EC 3.1.1.5), encoded by BD97_RS03175 or WP_000487654.1. MetaNetX MNXR94223.
- 2-Acyl-sn-glycero-3-phosphoglycerol (n-C16:0) + H2O => Glycerophosphoglycerol + H+ + Hexadecanoate (n-C16:0) in the cytosol. Lysophospholipase L2 (2-acylglycerophosphoglycerol, n-C16:0) (EC 3.1.1.5), encoded by WP_000487654.1 or BD97_RS03175. MetaNetX MNXR94224.
- 2-Acyl-sn-glycero-3-phosphoglycerol (n-C16:1) + H2O => Glycerophosphoglycerol + H+ + Hexadecenoate (n-C16:1) in the cytosol. Lysophospholipase L2 (2-acylglycerophosphoglycerol, n-C16:1) (EC 3.1.1.5), encoded by WP_000487654.1 or BD97_RS03175. MetaNetX MNXR94225.
- 2-Acyl-sn-glycero-3-phosphoglycerol (n-C18:0) + H2O => Glycerophosphoglycerol + H+ + octadecanoate (n-C18:0) in the cytosol. Lysophospholipase L2 (2-acylglycerophosphoglycerol, n-C18:0) (EC 3.1.1.5), encoded by WP_000487654.1 or BD97_RS03175. MetaNetX MNXR94226.
- 2-Acyl-sn-glycero-3-phosphoglycerol (n-C18:1) + H2O => Glycerophosphoglycerol + H+ + octadecenoate (n-C18:1) in the cytosol. Lysophospholipase L2 (2-acylglycerophosphoglycerol, n-C18:1) (EC 3.1.1.5), encoded by WP_000487654.1 or BD97_RS03175. MetaNetX MNXR94227.
- H2O + Serine phosphoethanolamine <=> O-phosphonatoethanaminium(1-) + H+ + L-serine in the cytosol. Serine-phosphoethanolamine ethanolaminephosphohydrolase, encoded by BD97_RS07220.
- CTP + O-phosphonatoethanaminium(1-) + H+ => CDP-ethanolamine(1-) + Diphosphate in the cytosol. Phosphoethanolamine Cytidyltransferase (EC 2.7.7.14), encoded by BD97_RS19455. Rhea 24595; KEGG R02038; MetaNetX MNXR102498.
- 1-alkyl 2-acylglycerol + CDP-ethanolamine(1-) + H+ => 1-alkyl 2-acylglycerol 3-phosphoethanolamine + CMP + H2O in the cytosol. Alkyl Acylglycerol Phosphoethanolamine Transferase, encoded by BD97_RS22235 or WP_000964131.1.
- S-Adenosyl-L-methionine + O-phosphonatoethanaminium(1-) <=> N-methylethanolaminium phosphate(1-) + S-Adenosyl-L-homocysteine + H+ in the cytosol. S-Adenosyl-L-Methionine:Ethanolamine-Phosphate N-Methyltransferase (EC 2.1.1.103), encoded by WP_000139066.1. KEGG R02037; MetaNetX MNXR105345.
- N-methylethanolaminium phosphate(1-) + CTP + H+ <=> CDP-N-methylethanolamine + Diphosphate in the cytosol. CTP:N-methylethanolamine-phosphate cytidylyltransferase, encoded by WP_000246138.1 or BD97_RS08940.